One subsystem of Path2Models BMID000000140769, a genome-scale metabolic model of Shigella flexneri 2a str. 2457T: 29 reactions and 60 genes.
The model assigns no subsystems; reactions are grouped by the KEGG pathway of their KEGG reaction, so a group may be only a fragment of its pathway. Arrows are two-way because the pipeline did not curate directions.

1. isocitrate hydro-lyase (cis-aconitate-forming), EC 4.2.1.3
   H2O + cis-aconitate(3-) <-> isocitrate(3-)  (intracellular)
   Genes: S0117 or S0939 or S1363

2. isocitrate glyoxylate-lyase (succinate-forming), EC 4.1.3.1
   isocitrate(3-) <-> succinate(2-) + glyoxylate  (intracellular)
   Genes: S3649

3. acetyl-CoA:glyoxylate C-acetyltransferase (thioester-hydrolysing, carboxymethyl-forming), EC 2.3.3.9, 4.1.3.2
   H2O + acetyl-CoA(4-) + glyoxylate <-> H(+) + CoA + (S)-malate  (intracellular)
   Genes: S3216 or MetaCyc_GLCB_MONOMER

4. (S)-malate:NAD+ oxidoreductase, EC 1.1.1.299, 1.1.1.37, 1.1.1.38
   H(+) + NADH(2-) + oxaloacetate <-> NAD(+) + (S)-malate  (intracellular)
   Genes: S3491 or MetaCyc_MDH_MONOMER

5. Formate:NAD+ oxidoreductase, EC 1.2.1.2
   formate + NAD(+) <-> NADH(2-) + CO(2)  (intracellular)
   Genes: S1882 or S1883 or S1884 or S3778 or S3779 or S3780

6. oxalyl-CoA carboxy-lyase (formyl-CoA-forming), EC 4.1.1.8
   H(+) + oxalyl-CoA(5-) <-> CO(2) + formyl-CoA(4-)  (intracellular)
   Genes: S2577

7. glyoxylate carboxy-lyase (dimerizing; tartronate-semialdehyde-forming), EC 4.1.1.47
   H(+) + 2 glyoxylate <-> CO(2) + 2-hydroxy-3-oxopropanoate  (intracellular)
   Genes: S0453 or MetaCyc_GCL_MONOMER

8. hydroxypyruvate aldose-ketose-isomerase, EC 5.3.1.22
   3-hydroxypyruvate <-> 2-hydroxy-3-oxopropanoate  (intracellular)
   Genes: S0454

9. (R)-Glycerate:NAD+ oxidoreductase, EC 1.1.1.-, 1.1.1.60
   H(+) + NADH(2-) + 2-hydroxy-3-oxopropanoate <-> D-glycerate + NAD(+)  (intracellular)
   Genes: S3377

10. ATP:(R)-glycerate 3-phosphotransferase, EC 2.7.1.31
   H(+) + 3-phospho-D-glycerate + ADP <-> D-glycerate + ATP  (intracellular)
   Genes: S3376 or MetaCyc_YHAD_MONOMER

11. (R)-Glycerate:NADP+ oxidoreductase, EC 1.1.1.60
   H(+) + 2-hydroxy-3-oxopropanoate + NADPH <-> D-glycerate + NADP(+)  (intracellular)
   Genes: S3377

12. glycolaldehyde:NAD+ oxidoreductase, EC 1.2.1.21
   H2O + glycolaldehyde + NAD(+) <-> 2 H(+) + NADH(2-) + glycolate  (intracellular)
   Genes: S1475 or MetaCyc_ALDA_MONOMER

13. 2-Phosphoglycolate phosphohydrolase, EC 3.1.3.18
   H2O + 2-phosphonatoglycolate(3-) <-> glycolate + phosphate  (intracellular)
   Genes: S4359 or MetaCyc_GPH_MONOMER

14. glycolate:acceptor 2-oxidoreductase, EC 1.1.99.14
   AH2 + glyoxylate <-> glycolate + an oxidized electron acceptor  (intracellular)

15. 1,2-Ethanediol:NAD+ oxidoreductase, EC 1.1.1.77
   H(+) + NADH(2-) + glycolaldehyde <-> ethylene glycol + NAD(+)  (intracellular)
   Genes: S3008 or MetaCyc_FUCO_MONOMER

16. glycine synthase, EC 1.4.4.2, 1.8.1.4, 2.1.2.10
   glycine + (6S)-5,6,7,8-tetrahydrofolate + NAD(+) <-> NADH(2-) + CO(2) + NH4(+) + (6R)-5,10-methylenetetrahydrofolate  (intracellular)
   Genes: S3089 or S3090 or MetaCyc_GCVP_MONOMER or MetaCyc_LPDA_MONOMER

17. 5,10-Methylenetetrahydrofolate:glycine hydroxymethyltransferase, EC 2.1.2.1
   (6R)-5,10-methylenetetrahydrofolate + H2O + glycine <-> L-serine + (6S)-5,6,7,8-tetrahydrofolate  (intracellular)
   Genes: S2770 or S3090 or MetaCyc_GLYA_MONOMER

18. L-Serine:glyoxylate aminotransferase, EC 2.6.1.45
   L-serine + glyoxylate <-> glycine + 3-hydroxypyruvate  (intracellular)
   Genes: S2770 or MetaCyc_SGAT_MONOMER

19. 10-Formyltetrahydrofolate amidohydrolase, EC 3.5.1.10
   H2O + 10-formyltetrahydrofolate(2-) <-> H(+) + formate + (6S)-5,6,7,8-tetrahydrofolate  (intracellular)
   Genes: S1318 or MetaCyc_PURU_MONOMER

20. L-Glutamate:ammonia ligase (ADP-forming), EC 6.3.1.2
   H(+) + L-glutamine zwitterion + ADP + phosphate <-> NH4(+) + ATP + L-glutamate  (intracellular)
   Genes: S3806 or S0437 or S1696 or MetaCyc_GLNA_MONOMER or MetaCyc_S1384_MONOMER

21. 4-hydroxy-2-oxoglutarate glyoxylate-lyase (pyruvate-forming), EC 4.1.1.3, 4.1.2.14, 4.1.3.16
   pyruvate + glyoxylate <-> 4-hydroxy-2-oxoglutarate(2-)  (intracellular)
   Genes: S1926 or MetaCyc_EDA_MONOMER

22. citrate hydro-lyase (cis-aconitate-forming), EC 4.2.1.3, 4.2.1.4
   H2O + cis-aconitate(3-) <-> citrate  (intracellular)
   Genes: S0117 or S0939 or S1363 or MetaCyc_ACNB_MONOMER or MetaCyc_ACNA_MONOMER

23. acetyl-CoA:oxaloacetate C-acetyltransferase (thioester-hydrolysing), EC 2.3.3.1, 2.3.3.3, 4.1.3.7
   H2O + acetyl-CoA(4-) + oxaloacetate <-> H(+) + CoA + citrate  (intracellular)
   Genes: S0590 or S0539 or S0540 or S0541 or MetaCyc_GLTA_MONOMER

24. Acetyl-CoA:acetyl-CoA C-acetyltransferase, EC 2.3.1.16, 2.3.1.9
   CoA + acetoacetyl-CoA(4-) <-> 2 acetyl-CoA(4-)  (intracellular)
   Genes: S3052

25. (R)-Methylmalonyl-CoA CoA-carbonylmutase, EC 5.4.99.2
   succinyl-CoA(5-) <-> (R)-methylmalonyl-CoA(5-)  (intracellular)
   Genes: S3102

26. (R,R)-tartrate hydro-lyase (oxaloacetate-forming), EC 4.2.1.32, 4.2.1.81
   H2O + oxaloacetate <-> L-tartrate  (intracellular)
   Genes: S3307 or S3308 or MetaCyc_TTDB_MONOMER or MetaCyc_TTDA_MONOMER

27. D-Ribulose 1,5-bisphosphate oxygenase, EC 4.1.1.-, 4.1.1.39
   2 H(+) + 3-phospho-D-glycerate + 2-phosphonatoglycolate(3-) <-> D-ribulose 1,5-bisphosphate(4-) + dioxygen  (intracellular)
   Genes: S3247

28. hydrogen-peroxide:hydrogen-peroxide oxidoreductase, EC 1.11.1.21, 1.11.1.6
   2 H2O + dioxygen <-> 2 hydrogen peroxide  (intracellular)
   Genes: S1613 or MetaCyc_PROTEIN_PII or MetaCyc_KATG_MONOMER

29. (3R)-3-Hydroxybutanoyl-CoA hydro-lyase, EC 1.1.1.36, 4.2.1.55
   H2O + crotonoyl-CoA(4-) <-> (R)-3-hydroxybutanoyl-CoA(4-)  (intracellular)

Subsystem: Glyoxylate and dicarboxylate metabolism